A KEGG organism pathway
Organism: Chlorobium phaeobacteroides DSM 266 (Prokaryotes > Bacteria > Chlorobiota > Chlorobium)
Projected from a reference pathway through KEGG orthologs, so not all of it need apply to this organism.

## Reaction sequence 1 (genes listed for only part of it)
(1) Propanoyl-CoA => (S)-Methylmalonyl-CoA. Reaction R01859. No gene is listed for this step.
(2) (S)-Methylmalonyl-CoA <=> (R)-Methylmalonyl-CoA. (R)-Methylmalonyl-CoA <=> (S)-Methylmalonyl-CoA (R02765, EC 5.1.99.1). Catalysed by methylmalonyl-CoA/ethylmalonyl-CoA epimerase: Cpha266_1167.
(3) (R)-Methylmalonyl-CoA <=> Succinyl-CoA (R00833, EC 5.4.99.2). Catalysed by methylmalonyl-CoA mutase: Cpha266_1164, Cpha266_1165.

## Further reactions
- (Z)-But-2-ene-1,2,3-tricarboxylate <=> (2S,3R)-3-Hydroxybutane-1,2,3-tricarboxylate. (2S,3R)-3-Hydroxybutane-1,2,3-tricarboxylate <=> (Z)-But-2-ene-1,2,3-tricarboxylate + H2O (R04425, EC 4.2.1.99). Catalysed by aconitate hydratase 2 / 2-methylisocitrate dehydratase: Cpha266_0803; aconitate hydratase A / 2-methylisocitrate dehydratase: Cpha266_0106.
- Propanoyl-CoA <=> Propionyladenylate. Propionyladenylate + CoA <=> AMP + Propanoyl-CoA (R00926, EC 6.2.1.17). Catalysed by propionyl-CoA synthetase: Cpha266_1168.
- Propionyladenylate <=> Propanoate. ATP + Propanoate <=> Diphosphate + Propionyladenylate (R01354, EC 6.2.1.17). Catalysed by propionyl-CoA synthetase: Cpha266_1168.
- Enzyme N6-(dihydrolipoyl)lysine => Enzyme N6-(lipoyl)lysine. Enzyme N6-(dihydrolipoyl)lysine + NAD+ <=> Enzyme N6-(lipoyl)lysine + NADH + H+ (R07618, EC 1.8.1.4). Catalysed by dihydrolipoyl dehydrogenase: Cpha266_0726, Cpha266_1632.
- Acetyl-CoA => Malonyl-CoA. ATP + Acetyl-CoA + HCO3- <=> ADP + Orthophosphate + Malonyl-CoA (R00742, EC 6.4.1.2). Catalysed by acetyl-CoA carboxylase, biotin carboxylase subunit: Cpha266_0235, Cpha266_1064; acetyl-CoA carboxylase carboxyl transferase subunit alpha: Cpha266_0239, Cpha266_1166; acetyl-CoA carboxylase carboxyl transferase subunit beta: Cpha266_2032; acetyl-CoA carboxylase biotin carboxyl carrier protein: Cpha266_0236.
- Malonyl-CoA <=> Acetyl-CoA. Malonyl-CoA + Pyruvate <=> Acetyl-CoA + Oxaloacetate (R00353, EC 2.1.3.1). Catalysed by methylmalonyl-CoA carboxyltransferase 5S subunit: Cpha266_1594; methylmalonyl-CoA carboxyltransferase 12S subunit: Cpha266_1592, Cpha266_1593; methylmalonyl-CoA carboxyltransferase 1.3S subunit: Cpha266_1591.
- (S)-Methylmalonyl-CoA <=> Propanoyl-CoA. (S)-Methylmalonyl-CoA + Pyruvate <=> Propanoyl-CoA + Oxaloacetate (R00930, EC 2.1.3.1). Catalysed by methylmalonyl-CoA carboxyltransferase 5S subunit: Cpha266_1594.
- Succinate <=> Succinyl-CoA. ATP + Succinate + CoA <=> ADP + Orthophosphate + Succinyl-CoA (R00405, EC 6.2.1.5). Catalysed by succinyl-CoA synthetase alpha subunit: Cpha266_0400; succinyl-CoA synthetase beta subunit: Cpha266_0623.

## Other genes on the map
- Cpha266_0550: acetyl-coenzyme

Name of this pathway: Propanoate metabolism - Chlorobium phaeobacteroides DSM 266
KEGG pathway cph00640
Class: Metabolism > Carbohydrate metabolism
